Sphingoglycolipid metabolism in Saccharomyces cerevisiae S288C (part 2 of 2)
Subsystem of tarmod (hongzhonglu/AlphaGEM), a genome-scale metabolic model of Saccharomyces cerevisiae S288C. It holds 170 reactions and 5 genes.

86. IPC synthase (PI (1-16:0, 2-16:1) ceramide-2 (C26)), EC 2.-.-.-
   ceramide-2 (C26) [Golgi apparatus] + 1-phosphatidyl-1D-myo-inositol (1-16:0, 2-16:1) [gm] → inositol-P-ceramide B (C26) [Golgi apparatus] + diglyceride (1-16:0, 2-16:1) [gm]
   Genes: A0A1D8PEZ7 and O13332
   Evidence: PMID 18296751, 9092515

87. MIPC synthase, EC 2.-.-.-, 2.4.-.-
   GDP-alpha-D-mannose + inositol-P-ceramide B (C26) → GDP + H+ + mannosylinositol phosphorylceramide B (C26)  (Golgi apparatus)
   Genes: A0A1D8PML3 and A0A1D8PIF7
   Evidence: PMID 12954640, 18296751
   Note: model.S(604,602) curated (PR #222)

88. inositolphosphotransferase (PI (1-16:0, 2-16:1) MIPC-B (C26)), EC 2.-.-.-
   mannosylinositol phosphorylceramide B (C26) [Golgi apparatus] + 1-phosphatidyl-1D-myo-inositol (1-16:0, 2-16:1) [gm] → inositol phosphomannosylinositol phosphoceramide B (C26) [Golgi apparatus] + diglyceride (1-16:0, 2-16:1) [gm]
   Genes: A0A1D8PEJ5
   Evidence: PMID 18296751, 9368028

89. inositolphosphotransferase (PI (1-16:1, 2-16:1) MIPC-B (C26)), EC 2.-.-.-
   mannosylinositol phosphorylceramide B (C26) [Golgi apparatus] + 1-phosphatidyl-1D-myo-inositol (1-16:1, 2-16:1) [gm] → inositol phosphomannosylinositol phosphoceramide B (C26) [Golgi apparatus] + diglyceride (1-16:1, 2-16:1) [gm]
   Genes: A0A1D8PEJ5
   Evidence: PMID 18296751, 9368028

90. inositolphosphotransferase (PI (1-18:0, 2-16:1) MIPC-B (C26)), EC 2.-.-.-
   mannosylinositol phosphorylceramide B (C26) [Golgi apparatus] + 1-phosphatidyl-1D-myo-inositol (1-18:0, 2-16:1) [gm] → inositol phosphomannosylinositol phosphoceramide B (C26) [Golgi apparatus] + diglyceride (1-18:0, 2-16:1) [gm]
   Genes: A0A1D8PEJ5
   Evidence: PMID 18296751, 9368028

91. inositolphosphotransferase (PI (1-18:1, 2-16:1) MIPC-B (C26)), EC 2.-.-.-
   mannosylinositol phosphorylceramide B (C26) [Golgi apparatus] + 1-phosphatidyl-1D-myo-inositol (1-18:1, 2-16:1) [gm] → inositol phosphomannosylinositol phosphoceramide B (C26) [Golgi apparatus] + diglyceride (1-18:1, 2-16:1) [gm]
   Genes: A0A1D8PEJ5
   Evidence: PMID 18296751, 9368028

92. inositolphosphotransferase (PI (1-16:0, 2-18:1) MIPC-B (C26)), EC 2.-.-.-
   mannosylinositol phosphorylceramide B (C26) [Golgi apparatus] + 1-phosphatidyl-1D-myo-inositol (1-16:0, 2-18:1) [gm] → inositol phosphomannosylinositol phosphoceramide B (C26) [Golgi apparatus] + diglyceride (1-16:0, 2-18:1) [gm]
   Genes: A0A1D8PEJ5
   Evidence: PMID 18296751, 9368028

93. inositolphosphotransferase (PI (1-16:1, 2-18:1) MIPC-B (C26)), EC 2.-.-.-
   mannosylinositol phosphorylceramide B (C26) [Golgi apparatus] + 1-phosphatidyl-1D-myo-inositol (1-16:1, 2-18:1) [gm] → inositol phosphomannosylinositol phosphoceramide B (C26) [Golgi apparatus] + diglyceride (1-16:1, 2-18:1) [gm]
   Genes: A0A1D8PEJ5
   Evidence: PMID 18296751, 9368028

94. inositolphosphotransferase (PI (1-18:0, 2-18:1) MIPC-B (C26)), EC 2.-.-.-
   mannosylinositol phosphorylceramide B (C26) [Golgi apparatus] + 1-phosphatidyl-1D-myo-inositol (1-18:0, 2-18:1) [gm] → inositol phosphomannosylinositol phosphoceramide B (C26) [Golgi apparatus] + diglyceride (1-18:0, 2-18:1) [gm]
   Genes: A0A1D8PEJ5
   Evidence: PMID 18296751, 9368028

95. inositolphosphotransferase (PI (1-18:1, 2-18:1) MIPC-B (C26)), EC 2.-.-.-
   mannosylinositol phosphorylceramide B (C26) [Golgi apparatus] + 1-phosphatidyl-1D-myo-inositol (1-18:1, 2-18:1) [gm] → inositol phosphomannosylinositol phosphoceramide B (C26) [Golgi apparatus] + diglyceride (1-18:1, 2-18:1) [gm]
   Genes: A0A1D8PEJ5
   Evidence: PMID 18296751, 9368028

96. IPC synthase (PI (1-16:1, 2-16:1) ceramide-2 (C26)), EC 2.-.-.-
   ceramide-2 (C26) [Golgi apparatus] + 1-phosphatidyl-1D-myo-inositol (1-16:1, 2-16:1) [gm] → inositol-P-ceramide B (C26) [Golgi apparatus] + diglyceride (1-16:1, 2-16:1) [gm]
   Genes: A0A1D8PEZ7 and O13332
   Evidence: PMID 18296751, 9092515

97. IPC synthase (PI (1-18:0, 2-16:1) ceramide-2 (C26)), EC 2.-.-.-
   ceramide-2 (C26) [Golgi apparatus] + 1-phosphatidyl-1D-myo-inositol (1-18:0, 2-16:1) [gm] → inositol-P-ceramide B (C26) [Golgi apparatus] + diglyceride (1-18:0, 2-16:1) [gm]
   Genes: A0A1D8PEZ7 and O13332
   Evidence: PMID 18296751, 9092515

98. IPC synthase (PI (1-18:1, 2-16:1) ceramide-2 (C26)), EC 2.-.-.-
   ceramide-2 (C26) [Golgi apparatus] + 1-phosphatidyl-1D-myo-inositol (1-18:1, 2-16:1) [gm] → inositol-P-ceramide B (C26) [Golgi apparatus] + diglyceride (1-18:1, 2-16:1) [gm]
   Genes: A0A1D8PEZ7 and O13332
   Evidence: PMID 18296751, 9092515

99. IPC synthase (PI (1-16:0, 2-18:1) ceramide-2 (C26)), EC 2.-.-.-
   ceramide-2 (C26) [Golgi apparatus] + 1-phosphatidyl-1D-myo-inositol (1-16:0, 2-18:1) [gm] → inositol-P-ceramide B (C26) [Golgi apparatus] + diglyceride (1-16:0, 2-18:1) [gm]
   Genes: A0A1D8PEZ7 and O13332
   Evidence: PMID 18296751, 9092515

100. IPC synthase (PI (1-16:1, 2-18:1) ceramide-2 (C26)), EC 2.-.-.-
   ceramide-2 (C26) [Golgi apparatus] + 1-phosphatidyl-1D-myo-inositol (1-16:1, 2-18:1) [gm] → inositol-P-ceramide B (C26) [Golgi apparatus] + diglyceride (1-16:1, 2-18:1) [gm]
   Genes: A0A1D8PEZ7 and O13332
   Evidence: PMID 18296751, 9092515

101. IPC synthase (PI (1-18:0, 2-18:1) ceramide-2 (C26)), EC 2.-.-.-
   ceramide-2 (C26) [Golgi apparatus] + 1-phosphatidyl-1D-myo-inositol (1-18:0, 2-18:1) [gm] → inositol-P-ceramide B (C26) [Golgi apparatus] + diglyceride (1-18:0, 2-18:1) [gm]
   Genes: A0A1D8PEZ7 and O13332
   Evidence: PMID 18296751, 9092515

102. IPC synthase (PI (1-18:1, 2-18:1) ceramide-2 (C26)), EC 2.-.-.-
   ceramide-2 (C26) [Golgi apparatus] + 1-phosphatidyl-1D-myo-inositol (1-18:1, 2-18:1) [gm] → inositol-P-ceramide B (C26) [Golgi apparatus] + diglyceride (1-18:1, 2-18:1) [gm]
   Genes: A0A1D8PEZ7 and O13332
   Evidence: PMID 18296751, 9092515

103. IPC synthase (PI (1-16:0, 2-16:1) ceramide-3 (C24)), EC 2.-.-.-
   ceramide-3 (C24) [Golgi apparatus] + 1-phosphatidyl-1D-myo-inositol (1-16:0, 2-16:1) [gm] → inositol-P-ceramide C (C24) [Golgi apparatus] + diglyceride (1-16:0, 2-16:1) [gm]
   Genes: A0A1D8PEZ7 and O13332
   Evidence: PMID 18296751, 9092515

104. MIPC synthase, EC 2.-.-.-, 2.4.-.-
   GDP-alpha-D-mannose + inositol-P-ceramide C (C24) → GDP + H+ + mannosylinositol phosphorylceramide C (C24)  (Golgi apparatus)
   Genes: A0A1D8PML3 and A0A1D8PIF7
   Evidence: PMID 12954640, 18296751
   Note: model.S(604,603) curated (PR #222)

105. inositolphosphotransferase (PI (1-16:0, 2-16:1) MIPC-C (C24)), EC 2.-.-.-
   mannosylinositol phosphorylceramide C (C24) [Golgi apparatus] + 1-phosphatidyl-1D-myo-inositol (1-16:0, 2-16:1) [gm] → inositol phosphomannosylinositol phosphoceramide C (C24) [Golgi apparatus] + diglyceride (1-16:0, 2-16:1) [gm]
   Genes: A0A1D8PEJ5
   Evidence: PMID 18296751, 9368028

106. inositolphosphotransferase (PI (1-16:1, 2-16:1) MIPC-C (C24)), EC 2.-.-.-
   mannosylinositol phosphorylceramide C (C24) [Golgi apparatus] + 1-phosphatidyl-1D-myo-inositol (1-16:1, 2-16:1) [gm] → inositol phosphomannosylinositol phosphoceramide C (C24) [Golgi apparatus] + diglyceride (1-16:1, 2-16:1) [gm]
   Genes: A0A1D8PEJ5
   Evidence: PMID 18296751, 9368028

107. inositolphosphotransferase (PI (1-18:0, 2-16:1) MIPC-C (C24)), EC 2.-.-.-
   mannosylinositol phosphorylceramide C (C24) [Golgi apparatus] + 1-phosphatidyl-1D-myo-inositol (1-18:0, 2-16:1) [gm] → inositol phosphomannosylinositol phosphoceramide C (C24) [Golgi apparatus] + diglyceride (1-18:0, 2-16:1) [gm]
   Genes: A0A1D8PEJ5
   Evidence: PMID 18296751, 9368028

108. inositolphosphotransferase (PI (1-18:1, 2-16:1) MIPC-C (C24)), EC 2.-.-.-
   mannosylinositol phosphorylceramide C (C24) [Golgi apparatus] + 1-phosphatidyl-1D-myo-inositol (1-18:1, 2-16:1) [gm] → inositol phosphomannosylinositol phosphoceramide C (C24) [Golgi apparatus] + diglyceride (1-18:1, 2-16:1) [gm]
   Genes: A0A1D8PEJ5
   Evidence: PMID 18296751, 9368028

109. inositolphosphotransferase (PI (1-16:0, 2-18:1) MIPC-C (C24)), EC 2.-.-.-
   mannosylinositol phosphorylceramide C (C24) [Golgi apparatus] + 1-phosphatidyl-1D-myo-inositol (1-16:0, 2-18:1) [gm] → inositol phosphomannosylinositol phosphoceramide C (C24) [Golgi apparatus] + diglyceride (1-16:0, 2-18:1) [gm]
   Genes: A0A1D8PEJ5
   Evidence: PMID 18296751, 9368028

110. inositolphosphotransferase (PI (1-16:1, 2-18:1) MIPC-C (C24)), EC 2.-.-.-
   mannosylinositol phosphorylceramide C (C24) [Golgi apparatus] + 1-phosphatidyl-1D-myo-inositol (1-16:1, 2-18:1) [gm] → inositol phosphomannosylinositol phosphoceramide C (C24) [Golgi apparatus] + diglyceride (1-16:1, 2-18:1) [gm]
   Genes: A0A1D8PEJ5
   Evidence: PMID 18296751, 9368028

111. inositolphosphotransferase (PI (1-18:0, 2-18:1) MIPC-C (C24)), EC 2.-.-.-
   mannosylinositol phosphorylceramide C (C24) [Golgi apparatus] + 1-phosphatidyl-1D-myo-inositol (1-18:0, 2-18:1) [gm] → inositol phosphomannosylinositol phosphoceramide C (C24) [Golgi apparatus] + diglyceride (1-18:0, 2-18:1) [gm]
   Genes: A0A1D8PEJ5
   Evidence: PMID 18296751, 9368028

112. inositolphosphotransferase (PI (1-18:1, 2-18:1) MIPC-C (C24)), EC 2.-.-.-
   mannosylinositol phosphorylceramide C (C24) [Golgi apparatus] + 1-phosphatidyl-1D-myo-inositol (1-18:1, 2-18:1) [gm] → inositol phosphomannosylinositol phosphoceramide C (C24) [Golgi apparatus] + diglyceride (1-18:1, 2-18:1) [gm]
   Genes: A0A1D8PEJ5
   Evidence: PMID 18296751, 9368028

113. IPC synthase (PI (1-16:1, 2-16:1) ceramide-3 (C24)), EC 2.-.-.-
   ceramide-3 (C24) [Golgi apparatus] + 1-phosphatidyl-1D-myo-inositol (1-16:1, 2-16:1) [gm] → inositol-P-ceramide C (C24) [Golgi apparatus] + diglyceride (1-16:1, 2-16:1) [gm]
   Genes: A0A1D8PEZ7 and O13332
   Evidence: PMID 18296751, 9092515

114. IPC synthase (PI (1-18:0, 2-16:1) ceramide-3 (C24)), EC 2.-.-.-
   ceramide-3 (C24) [Golgi apparatus] + 1-phosphatidyl-1D-myo-inositol (1-18:0, 2-16:1) [gm] → inositol-P-ceramide C (C24) [Golgi apparatus] + diglyceride (1-18:0, 2-16:1) [gm]
   Genes: A0A1D8PEZ7 and O13332
   Evidence: PMID 18296751, 9092515

115. IPC synthase (PI (1-18:1, 2-16:1) ceramide-3 (C24)), EC 2.-.-.-
   ceramide-3 (C24) [Golgi apparatus] + 1-phosphatidyl-1D-myo-inositol (1-18:1, 2-16:1) [gm] → inositol-P-ceramide C (C24) [Golgi apparatus] + diglyceride (1-18:1, 2-16:1) [gm]
   Genes: A0A1D8PEZ7 and O13332
   Evidence: PMID 18296751, 9092515

116. IPC synthase (PI (1-16:0, 2-18:1) ceramide-3 (C24)), EC 2.-.-.-
   ceramide-3 (C24) [Golgi apparatus] + 1-phosphatidyl-1D-myo-inositol (1-16:0, 2-18:1) [gm] → inositol-P-ceramide C (C24) [Golgi apparatus] + diglyceride (1-16:0, 2-18:1) [gm]
   Genes: A0A1D8PEZ7 and O13332
   Evidence: PMID 18296751, 9092515

117. IPC synthase (PI (1-16:1, 2-18:1) ceramide-3 (C24)), EC 2.-.-.-
   ceramide-3 (C24) [Golgi apparatus] + 1-phosphatidyl-1D-myo-inositol (1-16:1, 2-18:1) [gm] → inositol-P-ceramide C (C24) [Golgi apparatus] + diglyceride (1-16:1, 2-18:1) [gm]
   Genes: A0A1D8PEZ7 and O13332
   Evidence: PMID 18296751, 9092515

118. IPC synthase (PI (1-18:0, 2-18:1) ceramide-3 (C24)), EC 2.-.-.-
   ceramide-3 (C24) [Golgi apparatus] + 1-phosphatidyl-1D-myo-inositol (1-18:0, 2-18:1) [gm] → inositol-P-ceramide C (C24) [Golgi apparatus] + diglyceride (1-18:0, 2-18:1) [gm]
   Genes: A0A1D8PEZ7 and O13332
   Evidence: PMID 18296751, 9092515

119. IPC synthase (PI (1-18:1, 2-18:1) ceramide-3 (C24)), EC 2.-.-.-
   ceramide-3 (C24) [Golgi apparatus] + 1-phosphatidyl-1D-myo-inositol (1-18:1, 2-18:1) [gm] → inositol-P-ceramide C (C24) [Golgi apparatus] + diglyceride (1-18:1, 2-18:1) [gm]
   Genes: A0A1D8PEZ7 and O13332
   Evidence: PMID 18296751, 9092515

120. IPC synthase (PI (1-16:0, 2-16:1) ceramide-3 (C26)), EC 2.-.-.-
   ceramide-3 (C26) [Golgi apparatus] + 1-phosphatidyl-1D-myo-inositol (1-16:0, 2-16:1) [gm] → inositol-P-ceramide C (C26) [Golgi apparatus] + diglyceride (1-16:0, 2-16:1) [gm]
   Genes: A0A1D8PEZ7 and O13332
   Evidence: PMID 18296751, 9092515

121. MIPC synthase, EC 2.-.-.-, 2.4.-.-
   GDP-alpha-D-mannose + inositol-P-ceramide C (C26) → GDP + H+ + mannosylinositol phosphorylceramide C (C26)  (Golgi apparatus)
   Genes: A0A1D8PML3 and A0A1D8PIF7
   Evidence: PMID 12954640, 18296751
   Note: model.S(604,604) curated (PR #222)

122. inositolphosphotransferase (PI (1-16:0, 2-16:1) MIPC-C (C26)), EC 2.-.-.-
   mannosylinositol phosphorylceramide C (C26) [Golgi apparatus] + 1-phosphatidyl-1D-myo-inositol (1-16:0, 2-16:1) [gm] → inositol phosphomannosylinositol phosphoceramide C (C26) [Golgi apparatus] + diglyceride (1-16:0, 2-16:1) [gm]
   Genes: A0A1D8PEJ5
   Evidence: PMID 18296751, 9368028

123. inositolphosphotransferase (PI (1-16:1, 2-16:1) MIPC-C (C26)), EC 2.-.-.-
   mannosylinositol phosphorylceramide C (C26) [Golgi apparatus] + 1-phosphatidyl-1D-myo-inositol (1-16:1, 2-16:1) [gm] → inositol phosphomannosylinositol phosphoceramide C (C26) [Golgi apparatus] + diglyceride (1-16:1, 2-16:1) [gm]
   Genes: A0A1D8PEJ5
   Evidence: PMID 18296751, 9368028

124. inositolphosphotransferase (PI (1-18:0, 2-16:1) MIPC-C (C26)), EC 2.-.-.-
   mannosylinositol phosphorylceramide C (C26) [Golgi apparatus] + 1-phosphatidyl-1D-myo-inositol (1-18:0, 2-16:1) [gm] → inositol phosphomannosylinositol phosphoceramide C (C26) [Golgi apparatus] + diglyceride (1-18:0, 2-16:1) [gm]
   Genes: A0A1D8PEJ5
   Evidence: PMID 18296751, 9368028

125. inositolphosphotransferase (PI (1-18:1, 2-16:1) MIPC-C (C26)), EC 2.-.-.-
   mannosylinositol phosphorylceramide C (C26) [Golgi apparatus] + 1-phosphatidyl-1D-myo-inositol (1-18:1, 2-16:1) [gm] → inositol phosphomannosylinositol phosphoceramide C (C26) [Golgi apparatus] + diglyceride (1-18:1, 2-16:1) [gm]
   Genes: A0A1D8PEJ5
   Evidence: PMID 18296751, 9368028

126. inositolphosphotransferase (PI (1-16:0, 2-18:1) MIPC-C (C26)), EC 2.-.-.-
   mannosylinositol phosphorylceramide C (C26) [Golgi apparatus] + 1-phosphatidyl-1D-myo-inositol (1-16:0, 2-18:1) [gm] → inositol phosphomannosylinositol phosphoceramide C (C26) [Golgi apparatus] + diglyceride (1-16:0, 2-18:1) [gm]
   Genes: A0A1D8PEJ5
   Evidence: PMID 18296751, 9368028

127. inositolphosphotransferase (PI (1-16:1, 2-18:1) MIPC-C (C26)), EC 2.-.-.-
   mannosylinositol phosphorylceramide C (C26) [Golgi apparatus] + 1-phosphatidyl-1D-myo-inositol (1-16:1, 2-18:1) [gm] → inositol phosphomannosylinositol phosphoceramide C (C26) [Golgi apparatus] + diglyceride (1-16:1, 2-18:1) [gm]
   Genes: A0A1D8PEJ5
   Evidence: PMID 18296751, 9368028

128. inositolphosphotransferase (PI (1-18:0, 2-18:1) MIPC-C (C26)), EC 2.-.-.-
   mannosylinositol phosphorylceramide C (C26) [Golgi apparatus] + 1-phosphatidyl-1D-myo-inositol (1-18:0, 2-18:1) [gm] → inositol phosphomannosylinositol phosphoceramide C (C26) [Golgi apparatus] + diglyceride (1-18:0, 2-18:1) [gm]
   Genes: A0A1D8PEJ5
   Evidence: PMID 18296751, 9368028

129. inositolphosphotransferase (PI (1-18:1, 2-18:1) MIPC-C (C26)), EC 2.-.-.-
   mannosylinositol phosphorylceramide C (C26) [Golgi apparatus] + 1-phosphatidyl-1D-myo-inositol (1-18:1, 2-18:1) [gm] → inositol phosphomannosylinositol phosphoceramide C (C26) [Golgi apparatus] + diglyceride (1-18:1, 2-18:1) [gm]
   Genes: A0A1D8PEJ5
   Evidence: PMID 18296751, 9368028

130. IPC synthase (PI (1-16:1, 2-16:1) ceramide-3 (C26)), EC 2.-.-.-
   ceramide-3 (C26) [Golgi apparatus] + 1-phosphatidyl-1D-myo-inositol (1-16:1, 2-16:1) [gm] → inositol-P-ceramide C (C26) [Golgi apparatus] + diglyceride (1-16:1, 2-16:1) [gm]
   Genes: A0A1D8PEZ7 and O13332
   Evidence: PMID 18296751, 9092515

131. IPC synthase (PI (1-18:0, 2-16:1) ceramide-3 (C26)), EC 2.-.-.-
   ceramide-3 (C26) [Golgi apparatus] + 1-phosphatidyl-1D-myo-inositol (1-18:0, 2-16:1) [gm] → inositol-P-ceramide C (C26) [Golgi apparatus] + diglyceride (1-18:0, 2-16:1) [gm]
   Genes: A0A1D8PEZ7 and O13332
   Evidence: PMID 18296751, 9092515

132. IPC synthase (PI (1-18:1, 2-16:1) ceramide-3 (C26)), EC 2.-.-.-
   ceramide-3 (C26) [Golgi apparatus] + 1-phosphatidyl-1D-myo-inositol (1-18:1, 2-16:1) [gm] → inositol-P-ceramide C (C26) [Golgi apparatus] + diglyceride (1-18:1, 2-16:1) [gm]
   Genes: A0A1D8PEZ7 and O13332
   Evidence: PMID 18296751, 9092515

133. IPC synthase (PI (1-16:0, 2-18:1) ceramide-3 (C26)), EC 2.-.-.-
   ceramide-3 (C26) [Golgi apparatus] + 1-phosphatidyl-1D-myo-inositol (1-16:0, 2-18:1) [gm] → inositol-P-ceramide C (C26) [Golgi apparatus] + diglyceride (1-16:0, 2-18:1) [gm]
   Genes: A0A1D8PEZ7 and O13332
   Evidence: PMID 18296751, 9092515

134. IPC synthase (PI (1-16:1, 2-18:1) ceramide-3 (C26)), EC 2.-.-.-
   ceramide-3 (C26) [Golgi apparatus] + 1-phosphatidyl-1D-myo-inositol (1-16:1, 2-18:1) [gm] → inositol-P-ceramide C (C26) [Golgi apparatus] + diglyceride (1-16:1, 2-18:1) [gm]
   Genes: A0A1D8PEZ7 and O13332
   Evidence: PMID 18296751, 9092515

135. IPC synthase (PI (1-18:0, 2-18:1) ceramide-3 (C26)), EC 2.-.-.-
   ceramide-3 (C26) [Golgi apparatus] + 1-phosphatidyl-1D-myo-inositol (1-18:0, 2-18:1) [gm] → inositol-P-ceramide C (C26) [Golgi apparatus] + diglyceride (1-18:0, 2-18:1) [gm]
   Genes: A0A1D8PEZ7 and O13332
   Evidence: PMID 18296751, 9092515

136. IPC synthase (PI (1-18:1, 2-18:1) ceramide-3 (C26)), EC 2.-.-.-
   ceramide-3 (C26) [Golgi apparatus] + 1-phosphatidyl-1D-myo-inositol (1-18:1, 2-18:1) [gm] → inositol-P-ceramide C (C26) [Golgi apparatus] + diglyceride (1-18:1, 2-18:1) [gm]
   Genes: A0A1D8PEZ7 and O13332
   Evidence: PMID 18296751, 9092515

137. IPC synthase (PI (1-16:0, 2-16:1) ceramide-4 (C24)), EC 2.-.-.-
   ceramide-4 (C24) [Golgi apparatus] + 1-phosphatidyl-1D-myo-inositol (1-16:0, 2-16:1) [gm] → inositol-P-ceramide D (C24) [Golgi apparatus] + diglyceride (1-16:0, 2-16:1) [gm]
   Genes: A0A1D8PEZ7 and O13332
   Evidence: PMID 18296751, 9092515

138. MIPC synthase, EC 2.-.-.-, 2.4.-.-
   GDP-alpha-D-mannose + inositol-P-ceramide D (C24) → GDP + H+ + mannosylinositol phosphorylceramide D (C24)  (Golgi apparatus)
   Genes: A0A1D8PML3 and A0A1D8PIF7
   Evidence: PMID 12954640, 18296751
   Note: model.S(604,605) curated (PR #222)

139. inositolphosphotransferase (PI (1-16:0, 2-16:1) MIPC-D (C24)), EC 2.-.-.-
   mannosylinositol phosphorylceramide D (C24) [Golgi apparatus] + 1-phosphatidyl-1D-myo-inositol (1-16:0, 2-16:1) [gm] → inositol phosphomannosylinositol phosphoceramide D (C24) [Golgi apparatus] + diglyceride (1-16:0, 2-16:1) [gm]
   Genes: A0A1D8PEJ5
   Evidence: PMID 18296751, 9368028

140. inositolphosphotransferase (PI (1-16:1, 2-16:1) MIPC-D (C24)), EC 2.-.-.-
   mannosylinositol phosphorylceramide D (C24) [Golgi apparatus] + 1-phosphatidyl-1D-myo-inositol (1-16:1, 2-16:1) [gm] → inositol phosphomannosylinositol phosphoceramide D (C24) [Golgi apparatus] + diglyceride (1-16:1, 2-16:1) [gm]
   Genes: A0A1D8PEJ5
   Evidence: PMID 18296751, 9368028

141. inositolphosphotransferase (PI (1-18:0, 2-16:1) MIPC-D (C24)), EC 2.-.-.-
   mannosylinositol phosphorylceramide D (C24) [Golgi apparatus] + 1-phosphatidyl-1D-myo-inositol (1-18:0, 2-16:1) [gm] → inositol phosphomannosylinositol phosphoceramide D (C24) [Golgi apparatus] + diglyceride (1-18:0, 2-16:1) [gm]
   Genes: A0A1D8PEJ5
   Evidence: PMID 18296751, 9368028

142. inositolphosphotransferase (PI (1-18:1, 2-16:1) MIPC-D (C24)), EC 2.-.-.-
   mannosylinositol phosphorylceramide D (C24) [Golgi apparatus] + 1-phosphatidyl-1D-myo-inositol (1-18:1, 2-16:1) [gm] → inositol phosphomannosylinositol phosphoceramide D (C24) [Golgi apparatus] + diglyceride (1-18:1, 2-16:1) [gm]
   Genes: A0A1D8PEJ5
   Evidence: PMID 18296751, 9368028

143. inositolphosphotransferase (PI (1-16:0, 2-18:1) MIPC-D (C24)), EC 2.-.-.-
   mannosylinositol phosphorylceramide D (C24) [Golgi apparatus] + 1-phosphatidyl-1D-myo-inositol (1-16:0, 2-18:1) [gm] → inositol phosphomannosylinositol phosphoceramide D (C24) [Golgi apparatus] + diglyceride (1-16:0, 2-18:1) [gm]
   Genes: A0A1D8PEJ5
   Evidence: PMID 18296751, 9368028

144. inositolphosphotransferase (PI (1-16:1, 2-18:1) MIPC-D (C24)), EC 2.-.-.-
   mannosylinositol phosphorylceramide D (C24) [Golgi apparatus] + 1-phosphatidyl-1D-myo-inositol (1-16:1, 2-18:1) [gm] → inositol phosphomannosylinositol phosphoceramide D (C24) [Golgi apparatus] + diglyceride (1-16:1, 2-18:1) [gm]
   Genes: A0A1D8PEJ5
   Evidence: PMID 18296751, 9368028

145. inositolphosphotransferase (PI (1-18:0, 2-18:1) MIPC-D (C24)), EC 2.-.-.-
   mannosylinositol phosphorylceramide D (C24) [Golgi apparatus] + 1-phosphatidyl-1D-myo-inositol (1-18:0, 2-18:1) [gm] → inositol phosphomannosylinositol phosphoceramide D (C24) [Golgi apparatus] + diglyceride (1-18:0, 2-18:1) [gm]
   Genes: A0A1D8PEJ5
   Evidence: PMID 18296751, 9368028

146. inositolphosphotransferase (PI (1-18:1, 2-18:1) MIPC-D (C24)), EC 2.-.-.-
   mannosylinositol phosphorylceramide D (C24) [Golgi apparatus] + 1-phosphatidyl-1D-myo-inositol (1-18:1, 2-18:1) [gm] → inositol phosphomannosylinositol phosphoceramide D (C24) [Golgi apparatus] + diglyceride (1-18:1, 2-18:1) [gm]
   Genes: A0A1D8PEJ5
   Evidence: PMID 18296751, 9368028

147. IPC synthase (PI (1-16:1, 2-16:1) ceramide-4 (C24)), EC 2.-.-.-
   ceramide-4 (C24) [Golgi apparatus] + 1-phosphatidyl-1D-myo-inositol (1-16:1, 2-16:1) [gm] → inositol-P-ceramide D (C24) [Golgi apparatus] + diglyceride (1-16:1, 2-16:1) [gm]
   Genes: A0A1D8PEZ7 and O13332
   Evidence: PMID 18296751, 9092515

148. IPC synthase (PI (1-18:0, 2-16:1) ceramide-4 (C24)), EC 2.-.-.-
   ceramide-4 (C24) [Golgi apparatus] + 1-phosphatidyl-1D-myo-inositol (1-18:0, 2-16:1) [gm] → inositol-P-ceramide D (C24) [Golgi apparatus] + diglyceride (1-18:0, 2-16:1) [gm]
   Genes: A0A1D8PEZ7 and O13332
   Evidence: PMID 18296751, 9092515

149. IPC synthase (PI (1-18:1, 2-16:1) ceramide-4 (C24)), EC 2.-.-.-
   ceramide-4 (C24) [Golgi apparatus] + 1-phosphatidyl-1D-myo-inositol (1-18:1, 2-16:1) [gm] → inositol-P-ceramide D (C24) [Golgi apparatus] + diglyceride (1-18:1, 2-16:1) [gm]
   Genes: A0A1D8PEZ7 and O13332
   Evidence: PMID 18296751, 9092515

150. IPC synthase (PI (1-16:0, 2-18:1) ceramide-4 (C24)), EC 2.-.-.-
   ceramide-4 (C24) [Golgi apparatus] + 1-phosphatidyl-1D-myo-inositol (1-16:0, 2-18:1) [gm] → inositol-P-ceramide D (C24) [Golgi apparatus] + diglyceride (1-16:0, 2-18:1) [gm]
   Genes: A0A1D8PEZ7 and O13332
   Evidence: PMID 18296751, 9092515

151. IPC synthase (PI (1-16:1, 2-18:1) ceramide-4 (C24)), EC 2.-.-.-
   ceramide-4 (C24) [Golgi apparatus] + 1-phosphatidyl-1D-myo-inositol (1-16:1, 2-18:1) [gm] → inositol-P-ceramide D (C24) [Golgi apparatus] + diglyceride (1-16:1, 2-18:1) [gm]
   Genes: A0A1D8PEZ7 and O13332
   Evidence: PMID 18296751, 9092515

152. IPC synthase (PI (1-18:0, 2-18:1) ceramide-4 (C24)), EC 2.-.-.-
   ceramide-4 (C24) [Golgi apparatus] + 1-phosphatidyl-1D-myo-inositol (1-18:0, 2-18:1) [gm] → inositol-P-ceramide D (C24) [Golgi apparatus] + diglyceride (1-18:0, 2-18:1) [gm]
   Genes: A0A1D8PEZ7 and O13332
   Evidence: PMID 18296751, 9092515

153. IPC synthase (PI (1-18:1, 2-18:1) ceramide-4 (C24)), EC 2.-.-.-
   ceramide-4 (C24) [Golgi apparatus] + 1-phosphatidyl-1D-myo-inositol (1-18:1, 2-18:1) [gm] → inositol-P-ceramide D (C24) [Golgi apparatus] + diglyceride (1-18:1, 2-18:1) [gm]
   Genes: A0A1D8PEZ7 and O13332
   Evidence: PMID 18296751, 9092515

154. IPC synthase (PI (1-16:0, 2-16:1) ceramide-4 (C26)), EC 2.-.-.-
   ceramide-4 (C26) [Golgi apparatus] + 1-phosphatidyl-1D-myo-inositol (1-16:0, 2-16:1) [gm] → inositol-P-ceramide D (C26) [Golgi apparatus] + diglyceride (1-16:0, 2-16:1) [gm]
   Genes: A0A1D8PEZ7 and O13332
   Evidence: PMID 18296751, 9092515

155. MIPC synthase, EC 2.-.-.-, 2.4.-.-
   GDP-alpha-D-mannose + inositol-P-ceramide D (C26) → GDP + H+ + mannosylinositol phosphorylceramide D (C26)  (Golgi apparatus)
   Genes: A0A1D8PML3 and A0A1D8PIF7
   Evidence: PMID 12954640, 18296751
   Note: model.S(604,606) curated (PR #222)

156. inositolphosphotransferase (PI (1-16:0, 2-16:1) MIPC-D (C26)), EC 2.-.-.-
   mannosylinositol phosphorylceramide D (C26) [Golgi apparatus] + 1-phosphatidyl-1D-myo-inositol (1-16:0, 2-16:1) [gm] → inositol phosphomannosylinositol phosphoceramide D (C26) [Golgi apparatus] + diglyceride (1-16:0, 2-16:1) [gm]
   Genes: A0A1D8PEJ5
   Evidence: PMID 18296751, 9368028

157. inositolphosphotransferase (PI (1-16:1, 2-16:1) MIPC-D (C26)), EC 2.-.-.-
   mannosylinositol phosphorylceramide D (C26) [Golgi apparatus] + 1-phosphatidyl-1D-myo-inositol (1-16:1, 2-16:1) [gm] → inositol phosphomannosylinositol phosphoceramide D (C26) [Golgi apparatus] + diglyceride (1-16:1, 2-16:1) [gm]
   Genes: A0A1D8PEJ5
   Evidence: PMID 18296751, 9368028

158. inositolphosphotransferase (PI (1-18:0, 2-16:1) MIPC-D (C26)), EC 2.-.-.-
   mannosylinositol phosphorylceramide D (C26) [Golgi apparatus] + 1-phosphatidyl-1D-myo-inositol (1-18:0, 2-16:1) [gm] → inositol phosphomannosylinositol phosphoceramide D (C26) [Golgi apparatus] + diglyceride (1-18:0, 2-16:1) [gm]
   Genes: A0A1D8PEJ5
   Evidence: PMID 18296751, 9368028

159. inositolphosphotransferase (PI (1-18:1, 2-16:1) MIPC-D (C26)), EC 2.-.-.-
   mannosylinositol phosphorylceramide D (C26) [Golgi apparatus] + 1-phosphatidyl-1D-myo-inositol (1-18:1, 2-16:1) [gm] → inositol phosphomannosylinositol phosphoceramide D (C26) [Golgi apparatus] + diglyceride (1-18:1, 2-16:1) [gm]
   Genes: A0A1D8PEJ5
   Evidence: PMID 18296751, 9368028

160. inositolphosphotransferase (PI (1-16:0, 2-18:1) MIPC-D (C26)), EC 2.-.-.-
   mannosylinositol phosphorylceramide D (C26) [Golgi apparatus] + 1-phosphatidyl-1D-myo-inositol (1-16:0, 2-18:1) [gm] → inositol phosphomannosylinositol phosphoceramide D (C26) [Golgi apparatus] + diglyceride (1-16:0, 2-18:1) [gm]
   Genes: A0A1D8PEJ5
   Evidence: PMID 18296751, 9368028

161. inositolphosphotransferase (PI (1-16:1, 2-18:1) MIPC-D (C26)), EC 2.-.-.-
   mannosylinositol phosphorylceramide D (C26) [Golgi apparatus] + 1-phosphatidyl-1D-myo-inositol (1-16:1, 2-18:1) [gm] → inositol phosphomannosylinositol phosphoceramide D (C26) [Golgi apparatus] + diglyceride (1-16:1, 2-18:1) [gm]
   Genes: A0A1D8PEJ5
   Evidence: PMID 18296751, 9368028

162. inositolphosphotransferase (PI (1-18:0, 2-18:1) MIPC-D (C26)), EC 2.-.-.-
   mannosylinositol phosphorylceramide D (C26) [Golgi apparatus] + 1-phosphatidyl-1D-myo-inositol (1-18:0, 2-18:1) [gm] → inositol phosphomannosylinositol phosphoceramide D (C26) [Golgi apparatus] + diglyceride (1-18:0, 2-18:1) [gm]
   Genes: A0A1D8PEJ5
   Evidence: PMID 18296751, 9368028

163. inositolphosphotransferase (PI (1-18:1, 2-18:1) MIPC-D (C26)), EC 2.-.-.-
   mannosylinositol phosphorylceramide D (C26) [Golgi apparatus] + 1-phosphatidyl-1D-myo-inositol (1-18:1, 2-18:1) [gm] → inositol phosphomannosylinositol phosphoceramide D (C26) [Golgi apparatus] + diglyceride (1-18:1, 2-18:1) [gm]
   Genes: A0A1D8PEJ5
   Evidence: PMID 18296751, 9368028

164. IPC synthase (PI (1-16:1, 2-16:1) ceramide-4 (C26)), EC 2.-.-.-
   ceramide-4 (C26) [Golgi apparatus] + 1-phosphatidyl-1D-myo-inositol (1-16:1, 2-16:1) [gm] → inositol-P-ceramide D (C26) [Golgi apparatus] + diglyceride (1-16:1, 2-16:1) [gm]
   Genes: A0A1D8PEZ7 and O13332
   Evidence: PMID 18296751, 9092515

165. IPC synthase (PI (1-18:0, 2-16:1) ceramide-4 (C26)), EC 2.-.-.-
   ceramide-4 (C26) [Golgi apparatus] + 1-phosphatidyl-1D-myo-inositol (1-18:0, 2-16:1) [gm] → inositol-P-ceramide D (C26) [Golgi apparatus] + diglyceride (1-18:0, 2-16:1) [gm]
   Genes: A0A1D8PEZ7 and O13332
   Evidence: PMID 18296751, 9092515

166. IPC synthase (PI (1-18:1, 2-16:1) ceramide-4 (C26)), EC 2.-.-.-
   ceramide-4 (C26) [Golgi apparatus] + 1-phosphatidyl-1D-myo-inositol (1-18:1, 2-16:1) [gm] → inositol-P-ceramide D (C26) [Golgi apparatus] + diglyceride (1-18:1, 2-16:1) [gm]
   Genes: A0A1D8PEZ7 and O13332
   Evidence: PMID 18296751, 9092515

167. IPC synthase (PI (1-16:0, 2-18:1) ceramide-4 (C26)), EC 2.-.-.-
   ceramide-4 (C26) [Golgi apparatus] + 1-phosphatidyl-1D-myo-inositol (1-16:0, 2-18:1) [gm] → inositol-P-ceramide D (C26) [Golgi apparatus] + diglyceride (1-16:0, 2-18:1) [gm]
   Genes: A0A1D8PEZ7 and O13332
   Evidence: PMID 18296751, 9092515

168. IPC synthase (PI (1-16:1, 2-18:1) ceramide-4 (C26)), EC 2.-.-.-
   ceramide-4 (C26) [Golgi apparatus] + 1-phosphatidyl-1D-myo-inositol (1-16:1, 2-18:1) [gm] → inositol-P-ceramide D (C26) [Golgi apparatus] + diglyceride (1-16:1, 2-18:1) [gm]
   Genes: A0A1D8PEZ7 and O13332
   Evidence: PMID 18296751, 9092515

169. IPC synthase (PI (1-18:0, 2-18:1) ceramide-4 (C26)), EC 2.-.-.-
   ceramide-4 (C26) [Golgi apparatus] + 1-phosphatidyl-1D-myo-inositol (1-18:0, 2-18:1) [gm] → inositol-P-ceramide D (C26) [Golgi apparatus] + diglyceride (1-18:0, 2-18:1) [gm]
   Genes: A0A1D8PEZ7 and O13332
   Evidence: PMID 18296751, 9092515

170. IPC synthase (PI (1-18:1, 2-18:1) ceramide-4 (C26)), EC 2.-.-.-
   ceramide-4 (C26) [Golgi apparatus] + 1-phosphatidyl-1D-myo-inositol (1-18:1, 2-18:1) [gm] → inositol-P-ceramide D (C26) [Golgi apparatus] + diglyceride (1-18:1, 2-18:1) [gm]
   Genes: A0A1D8PEZ7 and O13332
   Evidence: PMID 18296751, 9092515